One subsystem of SRR9220606.asm1 (Gibbons-Lab/2021_microbiome_course_data), a genome-scale metabolic model of an organism or community that the file does not name: 5 reactions and 9 genes.
The model file names no subsystems; reactions are grouped by the subsystem or pathway that their identifiers have in BiGG, VMH, KEGG or MetaCyc, so a group may be only a fragment of its pathway.

1. HPA permease
   3 Hydroxyphenylacetic acid C8H8O3 [periplasm] + H+ [periplasm] -> 3 Hydroxyphenylacetic acid C8H8O3 [cytosol] + H+ [cytosol]
   Genes: k141_813_65
   MetaNetX MNXR94898

2. HPA monooxygenase, EC 1.14.13.3, 1.14.14.9
   3 Hydroxyphenylacetic acid C8H8O3 + H+ + NADH + O2 -> 3-4-Dihydroxyphenylacetate + H2O + NAD+  (cytosol)
   Genes: k141_813_67 and k141_813_68
   KEGG R03299; MetaNetX MNXR94899

3. Aldehyde dehydrogenase  4 hydroxyphenylacetaldehyde  NAD, EC 1.2.1.53
   4-Hydroxyphenylacetaldehyde + H2O + NAD+ <-> 4-Hydroxyphenylacetate + 2 H+ + NADH  (cytosol)
   Genes: k141_385_29
   MetaNetX MNXR95004

4. OPET decarboxylase
   5-Carboxy-2-oxohept-3-enedioate + H+ -> 2-Hydroxyhepta-2-4-dienedioate + CO2  (cytosol)
   Genes: k141_813_59
   MetaNetX MNXR142617

5. Phenylacetic acid transport via outer membrane porin
   Phenylacetic acid [extracellular space] <-> Phenylacetic acid [periplasm]
   Genes: k141_597_36 or k141_61_23 or k141_949_212 or k141_965_57
   MetaNetX MNXR102320

Genes: k141_813_65, k141_813_67, k141_813_68, k141_385_29, k141_813_59, k141_597_36, k141_61_23, k141_949_212, k141_965_57

Subsystem: Aromatic Acid Breakdown